A KEGG organism pathway
Organism: Neisseria elongata (Prokaryotes > Bacteria > Betaproteobacteria > Neisseria)
Projected from a reference pathway through KEGG orthologs, so not all of it need apply to this organism.

[Reaction sequence 1]
Step 1: Pyruvate => (S)-2-Acetolactate. (S)-2-Acetolactate + CO2 <=> 2 Pyruvate (R00226, EC 2.2.1.6). Catalysed by acetolactate synthase I/II/III large subunit: NELON_03560; acetolactate synthase I/III small subunit: NELON_03555.
Step 2: (S)-2-Acetolactate <=> 3-Hydroxy-3-methyl-2-oxobutanoic acid (R05071, EC 1.1.1.86). Catalysed by ketol-acid reductoisomerase: NELON_03545.
Step 3: 3-Hydroxy-3-methyl-2-oxobutanoic acid => (R)-2,3-Dihydroxy-3-methylbutanoate. (R)-2,3-Dihydroxy-3-methylbutanoate + NADP+ <=> 3-Hydroxy-3-methyl-2-oxobutanoic acid + NADPH + H+ (R04440, EC 1.1.1.86). Catalysed by ketol-acid reductoisomerase: NELON_03545.
Alternative to steps 2-3: (S)-2-Acetolactate => (R)-2,3-Dihydroxy-3-methylbutanoate. (R)-2,3-Dihydroxy-3-methylbutanoate + NADP+ <=> (S)-2-Acetolactate + NADPH + H+ (R04439, EC 1.1.1.86). Catalysed by ketol-acid reductoisomerase: NELON_03545.
Step 4: (R)-2,3-Dihydroxy-3-methylbutanoate => 3-Methyl-2-oxobutanoic acid. (R)-2,3-Dihydroxy-3-methylbutanoate <=> 3-Methyl-2-oxobutanoic acid + H2O (R04441, EC 4.2.1.9). Catalysed by dihydroxy-acid dehydratase: NELON_03885.
Step 5: 3-Methyl-2-oxobutanoic acid <=> L-Valine. L-Valine + 2-Oxoglutarate <=> 3-Methyl-2-oxobutanoic acid + L-Glutamate (R01214, EC 2.6.1.42). Catalysed by branched-chain amino acid aminotransferase: NELON_07090.
Step 6: New starting compound: 2-Oxobutanoate => (S)-2-Aceto-2-hydroxybutanoate. Pyruvate + 2-Oxobutanoate <=> (S)-2-Aceto-2-hydroxybutanoate + CO2 (R08648, EC 2.2.1.6). Catalysed by acetolactate synthase I/II/III large subunit: NELON_03560; acetolactate synthase I/III small subunit: NELON_03555.
Step 7: (S)-2-Aceto-2-hydroxybutanoate <=> (R)-3-Hydroxy-3-methyl-2-oxopentanoate (R05069, EC 1.1.1.86). Catalysed by ketol-acid reductoisomerase: NELON_03545.
Step 8: (R)-3-Hydroxy-3-methyl-2-oxopentanoate => (R)-2,3-Dihydroxy-3-methylpentanoate. (R)-2,3-Dihydroxy-3-methylpentanoate + NADP+ <=> (R)-3-Hydroxy-3-methyl-2-oxopentanoate + NADPH + H+ (R05068, EC 1.1.1.86). Catalysed by ketol-acid reductoisomerase: NELON_03545.
Step 9: (R)-2,3-Dihydroxy-3-methylpentanoate => (S)-3-Methyl-2-oxopentanoic acid. (R)-2,3-Dihydroxy-3-methylpentanoate <=> (S)-3-Methyl-2-oxopentanoic acid + H2O (R05070, EC 4.2.1.9). Catalysed by dihydroxy-acid dehydratase: NELON_03885.
Step 10: (S)-3-Methyl-2-oxopentanoic acid <=> L-Isoleucine. L-Isoleucine + 2-Oxoglutarate <=> (S)-3-Methyl-2-oxopentanoic acid + L-Glutamate (R02199, EC 2.6.1.42). Catalysed by branched-chain amino acid aminotransferase: NELON_07090.

[Reaction sequence 2]
Step 1: L-Aspartate => 4-Phospho-L-aspartate. ATP + L-Aspartate <=> ADP + 4-Phospho-L-aspartate (R00480, EC 2.7.2.4). Catalysed by aspartate kinase: NELON_02785.
Step 2: 4-Phospho-L-aspartate => L-Aspartate 4-semialdehyde. L-Aspartate 4-semialdehyde + Orthophosphate + NADP+ <=> 4-Phospho-L-aspartate + NADPH + H+ (R02291, EC 1.2.1.11). Catalysed by aspartate-semialdehyde dehydrogenase: NELON_10970.
Step 3: L-Aspartate 4-semialdehyde => (2S,4S)-4-Hydroxy-2,3,4,5-tetrahydrodipicolinate. L-Aspartate 4-semialdehyde + Pyruvate <=> (2S,4S)-4-Hydroxy-2,3,4,5-tetrahydrodipicolinate + H2O (R10147, EC 4.3.3.7). Catalysed by 4-hydroxy-tetrahydrodipicolinate synthase: NELON_09915.
Step 4: (2S,4S)-4-Hydroxy-2,3,4,5-tetrahydrodipicolinate => 2,3,4,5-Tetrahydrodipicolinate. 2,3,4,5-Tetrahydrodipicolinate + NAD+ + H2O <=> (2S,4S)-4-Hydroxy-2,3,4,5-tetrahydrodipicolinate + NADH + H+ (R04198, EC 1.17.1.8). Catalysed by 4-hydroxy-tetrahydrodipicolinate reductase: NELON_09985. Alternatively: 2,3,4,5-Tetrahydrodipicolinate + NADP+ + H2O <=> (2S,4S)-4-Hydroxy-2,3,4,5-tetrahydrodipicolinate + NADPH + H+ (R04199, EC 1.17.1.8). Catalysed by 4-hydroxy-tetrahydrodipicolinate reductase: NELON_09985.
Step 5: 2,3,4,5-Tetrahydrodipicolinate => N-Succinyl-2-L-amino-6-oxoheptanedioate. Succinyl-CoA + 2,3,4,5-Tetrahydrodipicolinate + H2O <=> CoA + N-Succinyl-2-L-amino-6-oxoheptanedioate (R04365, EC 2.3.1.117). Catalysed by 2,3,4,5-tetrahydropyridine-2,6-dicarboxylate N-succinyltransferase: NELON_02650.
Step 6: N-Succinyl-2-L-amino-6-oxoheptanedioate => N-Succinyl-LL-2,6-diaminoheptanedioate. N-Succinyl-LL-2,6-diaminoheptanedioate + 2-Oxoglutarate <=> N-Succinyl-2-L-amino-6-oxoheptanedioate + L-Glutamate (R04475, EC 2.6.1.17). Catalysed by acetylornithine/N-succinyldiaminopimelate aminotransferase: argD (NELON_09145); N-succinyldiaminopimelate aminotransferase: NELON_02730.
Step 7: N-Succinyl-LL-2,6-diaminoheptanedioate => LL-2,6-Diaminoheptanedioate. N-Succinyl-LL-2,6-diaminoheptanedioate + H2O <=> Succinate + LL-2,6-Diaminoheptanedioate (R02734, EC 3.5.1.18). Catalysed by succinyl-diaminopimelate desuccinylase: NELON_10105.
Step 8: LL-2,6-Diaminoheptanedioate <=> meso-2,6-Diaminoheptanedioate (R02735, EC 5.1.1.7). Catalysed by diaminopimelate epimerase: NELON_09455.
Step 9: meso-2,6-Diaminoheptanedioate => L-Lysine. meso-2,6-Diaminoheptanedioate <=> L-Lysine + CO2 (R00451, EC 4.1.1.20). Catalysed by diaminopimelate decarboxylase: NELON_00605.

[Reaction sequence 3 (genes listed for only part of it)]
Step 1: 5-Phospho-alpha-D-ribose 1-diphosphate => 1-(5-Phospho-D-ribosyl)-ATP. 1-(5-Phospho-D-ribosyl)-ATP + Diphosphate <=> ATP + 5-Phospho-alpha-D-ribose 1-diphosphate (R01071, EC 2.4.2.17). Catalysed by ATP phosphoribosyltransferase: hisG (NELON_02745); ATP phosphoribosyltransferase regulatory subunit: hisZ (NELON_06555).
Step 2: 1-(5-Phospho-D-ribosyl)-ATP => Phosphoribosyl-AMP. 1-(5-Phospho-D-ribosyl)-ATP + H2O <=> Phosphoribosyl-AMP + Diphosphate (R04035, EC 3.6.1.31). Catalysed by phosphoribosyl-ATP pyrophosphohydrolase: NELON_02670.
Step 3: Phosphoribosyl-AMP => 5-(5-Phospho-D-ribosylaminoformimino)-1-(5-phosphoribosyl)-imidazole-4-carboxamide. Phosphoribosyl-AMP + H2O <=> 5-(5-Phospho-D-ribosylaminoformimino)-1-(5-phosphoribosyl)-imidazole-4-carboxamide (R04037, EC 3.5.4.19). Catalysed by phosphoribosyl-AMP cyclohydrolase: NELON_02665.
Step 4: 5-(5-Phospho-D-ribosylaminoformimino)-1-(5-phosphoribosyl)-imidazole-4-carboxamide <=> N-(5'-Phospho-D-1'-ribulosylformimino)-5-amino-1-(5''-phospho-D-ribosyl)-4-imidazolecarboxamide (R04640, EC 5.3.1.16). Catalysed by phosphoribosylformimino-5-aminoimidazole carboxamide ribotide isomerase: NELON_04660.
Step 5: N-(5'-Phospho-D-1'-ribulosylformimino)-5-amino-1-(5''-phospho-D-ribosyl)-4-imidazolecarboxamide => D-erythro-1-(Imidazol-4-yl)glycerol 3-phosphate. N-(5'-Phospho-D-1'-ribulosylformimino)-5-amino-1-(5''-phospho-D-ribosyl)-4-imidazolecarboxamide + L-Glutamine <=> D-erythro-1-(Imidazol-4-yl)glycerol 3-phosphate + 1-(5'-Phosphoribosyl)-5-amino-4-imidazolecarboxamide + L-Glutamate (R04558, EC 4.3.2.10). Catalysed by imidazole glycerol-phosphate synthase subunit HisF: NELON_04670; imidazole glycerol-phosphate synthase subunit HisH: hisH (NELON_04655).
Step 6: D-erythro-1-(Imidazol-4-yl)glycerol 3-phosphate => 3-(Imidazol-4-yl)-2-oxopropyl phosphate. D-erythro-1-(Imidazol-4-yl)glycerol 3-phosphate <=> 3-(Imidazol-4-yl)-2-oxopropyl phosphate + H2O (R03457, EC 4.2.1.19). Catalysed by imidazoleglycerol-phosphate dehydratase: NELON_08245.
Step 7: 3-(Imidazol-4-yl)-2-oxopropyl phosphate => L-Histidinol phosphate. L-Histidinol phosphate + 2-Oxoglutarate <=> 3-(Imidazol-4-yl)-2-oxopropyl phosphate + L-Glutamate (R03243, EC 2.6.1.9). Catalysed by histidinol-phosphate aminotransferase: NELON_08250.
Step 8: L-Histidinol phosphate => L-Histidinol. Reaction R03013. No gene is listed for this step.
Step 9: L-Histidinol => L-Histidinal. L-Histidinol + NAD+ <=> L-Histidinal + NADH + H+ (R03012, EC 1.1.1.23). Catalysed by histidinol dehydrogenase: NELON_05180.
Step 10: L-Histidinal => L-Histidine. L-Histidinal + H2O + NAD+ <=> L-Histidine + NADH + H+ (R01163, EC 1.1.1.23). Catalysed by histidinol dehydrogenase: NELON_05180.

[Reaction sequence 4]
Step 1: Chorismate => Anthranilate. Chorismate + Ammonia <=> Anthranilate + Pyruvate + H2O (R00985, EC 4.1.3.27). Catalysed by anthranilate synthase component I: NELON_07505; anthranilate synthase component II: NELON_05055. Alternatively: Chorismate + L-Glutamine <=> Anthranilate + Pyruvate + L-Glutamate (R00986, EC 4.1.3.27). Catalysed by anthranilate synthase component I: NELON_07505; anthranilate synthase component II: NELON_05055.
Step 2: Anthranilate => N-(5-Phospho-D-ribosyl)anthranilate. N-(5-Phospho-D-ribosyl)anthranilate + Diphosphate <=> Anthranilate + 5-Phospho-alpha-D-ribose 1-diphosphate (R01073, EC 2.4.2.18). Catalysed by anthranilate phosphoribosyltransferase: trpD (NELON_08830).
Step 3: N-(5-Phospho-D-ribosyl)anthranilate <=> 1-(2-Carboxyphenylamino)-1-deoxy-D-ribulose 5-phosphate (R03509, EC 5.3.1.24). Catalysed by phosphoribosylanthranilate isomerase: NELON_09165.
Step 4: 1-(2-Carboxyphenylamino)-1-deoxy-D-ribulose 5-phosphate => Indoleglycerol phosphate. 1-(2-Carboxyphenylamino)-1-deoxy-D-ribulose 5-phosphate <=> Indoleglycerol phosphate + CO2 + H2O (R03508, EC 4.1.1.48). Catalysed by indole-3-glycerol phosphate synthase: trpC (NELON_10520).
Step 5: Indoleglycerol phosphate => L-Tryptophan. L-Serine + Indoleglycerol phosphate <=> L-Tryptophan + D-Glyceraldehyde 3-phosphate + H2O (R02722, EC 4.2.1.20). Catalysed by tryptophan synthase alpha chain: NELON_06770; tryptophan synthase beta chain: NELON_08785.

[Reaction sequence 5]
Step 1: Glycerone phosphate <=> D-Glyceraldehyde 3-phosphate. D-Glyceraldehyde 3-phosphate <=> Glycerone phosphate (R01015, EC 5.3.1.1). Catalysed by triosephosphate isomerase (TIM): NELON_05380.
Step 2: D-Glyceraldehyde 3-phosphate <=> 3-Phospho-D-glyceroyl phosphate. D-Glyceraldehyde 3-phosphate + Orthophosphate + NAD+ <=> 3-Phospho-D-glyceroyl phosphate + NADH + H+ (R01061, EC 1.2.1.12). Catalysed by glyceraldehyde 3-phosphate dehydrogenase (phosphorylating): gapA (NELON_00130), NELON_00895.
Step 3: 3-Phospho-D-glyceroyl phosphate <=> 3-Phospho-D-glycerate. ATP + 3-Phospho-D-glycerate <=> ADP + 3-Phospho-D-glyceroyl phosphate (R01512, EC 2.7.2.3). Catalysed by phosphoglycerate kinase: NELON_11295.
Step 4: 3-Phospho-D-glycerate <=> 2-Phospho-D-glycerate. 2-Phospho-D-glycerate <=> 3-Phospho-D-glycerate (R01518, EC 5.4.2.11). Catalysed by 2,3-bisphosphoglycerate-dependent phosphoglycerate mutase: gpmA (NELON_11575).
Step 5: 2-Phospho-D-glycerate <=> Phosphoenolpyruvate. 2-Phospho-D-glycerate <=> Phosphoenolpyruvate + H2O (R00658, EC 4.2.1.11). Catalysed by enolase 1/2/3: eno (NELON_10455).
Step 6: Phosphoenolpyruvate => Pyruvate. ATP + Pyruvate <=> ADP + Phosphoenolpyruvate (R00200, EC 2.7.1.40). Catalysed by pyruvate kinase: NELON_05250.

[Reaction sequence 6]
Step 1: L-Aspartate => 4-Phospho-L-aspartate. Reaction R00480 (NELON_02785), as in step 1 of reaction sequence 2.
Step 2: 4-Phospho-L-aspartate => L-Aspartate 4-semialdehyde. Reaction R02291 (NELON_10970), as in step 2 of reaction sequence 2.
Step 3: L-Aspartate 4-semialdehyde => L-Homoserine. L-Homoserine + NAD+ <=> L-Aspartate 4-semialdehyde + NADH + H+ (R01773, EC 1.1.1.3). Catalysed by homoserine dehydrogenase: NELON_04730. Alternatively: L-Homoserine + NADP+ <=> L-Aspartate 4-semialdehyde + NADPH + H+ (R01775, EC 1.1.1.3). Catalysed by homoserine dehydrogenase: NELON_04730.
Step 4: L-Homoserine => O-Phospho-L-homoserine. ATP + L-Homoserine <=> ADP + O-Phospho-L-homoserine (R01771, EC 2.7.1.39). Catalysed by homoserine kinase type II: NELON_01935.
Step 5: O-Phospho-L-homoserine => L-Threonine. O-Phospho-L-homoserine + H2O <=> L-Threonine + Orthophosphate (R01466, EC 4.2.3.1). Catalysed by threonine synthase: NELON_08190.

[Reaction sequence 7]
Step 1: L-Glutamate => N-Acetyl-L-glutamate. Acetyl-CoA + L-Glutamate <=> CoA + N-Acetyl-L-glutamate (R00259, EC 2.3.1.1). Catalysed by glutamate N-acetyltransferase / amino-acid N-acetyltransferase: argJ (NELON_01205); amino-acid N-acetyltransferase: NELON_09075.
Step 2: N-Acetyl-L-glutamate => N-Acetyl-L-glutamate 5-phosphate. ATP + N-Acetyl-L-glutamate <=> ADP + N-Acetyl-L-glutamate 5-phosphate (R02649, EC 2.7.2.8). Catalysed by acetylglutamate kinase: NELON_09250.
Step 3: N-Acetyl-L-glutamate 5-phosphate => N-Acetyl-L-glutamate 5-semialdehyde. N-Acetyl-L-glutamate 5-semialdehyde + Orthophosphate + NADP+ <=> N-Acetyl-L-glutamate 5-phosphate + NADPH + H+ (R03443, EC 1.2.1.38). Catalysed by N-acetyl-gamma-glutamyl-phosphate reductase: NELON_09685.
Step 4: N-Acetyl-L-glutamate 5-semialdehyde => N-Acetylornithine. N-Acetylornithine + 2-Oxoglutarate <=> N-Acetyl-L-glutamate 5-semialdehyde + L-Glutamate (R02283, EC 2.6.1.11). Catalysed by acetylornithine/N-succinyldiaminopimelate aminotransferase: argD.
Step 5: N-Acetylornithine => L-Ornithine. N-Acetylornithine + L-Glutamate <=> L-Ornithine + N-Acetyl-L-glutamate (R02282, EC 2.3.1.35). Catalysed by glutamate N-acetyltransferase / amino-acid N-acetyltransferase: argJ.

[Reaction sequence 8]
Step 1: D-Fructose 6-phosphate + D-Glyceraldehyde 3-phosphate <=> D-Erythrose 4-phosphate + D-Xylulose 5-phosphate (R01067, EC 2.2.1.1). Catalysed by transketolase: NELON_08050.
Step 2: D-Erythrose 4-phosphate + D-Fructose 6-phosphate <=> Sedoheptulose 7-phosphate + D-Glyceraldehyde 3-phosphate. Sedoheptulose 7-phosphate + D-Glyceraldehyde 3-phosphate <=> D-Erythrose 4-phosphate + D-Fructose 6-phosphate (R08575, EC 2.2.1.2). Catalysed by transaldolase: NELON_11390.
Step 3: Sedoheptulose 7-phosphate + D-Glyceraldehyde 3-phosphate <=> D-Ribose 5-phosphate + D-Xylulose 5-phosphate (R01641, EC 2.2.1.1). Catalysed by transketolase: NELON_08050.
Step 4: D-Xylulose 5-phosphate <=> D-Ribulose 5-phosphate. D-Ribulose 5-phosphate <=> D-Xylulose 5-phosphate (R01529, EC 5.1.3.1). Catalysed by ribulose-phosphate 3-epimerase: NELON_04330.
Step 5: D-Ribulose 5-phosphate <=> D-Ribose 5-phosphate. D-Ribose 5-phosphate <=> D-Ribulose 5-phosphate (R01056, EC 5.3.1.6). Catalysed by ribose 5-phosphate isomerase A: NELON_02260; ribose 5-phosphate isomerase B: NELON_01000.

[Reaction sequence 9]
Step 1: Chorismate <=> Prephenate (R01715, EC 5.4.99.5). Catalysed by chorismate mutase / prephenate dehydratase: NELON_07990.
Step 2: Prephenate => Phenylpyruvate. Prephenate <=> Phenylpyruvate + H2O + CO2 (R01373, EC 4.2.1.51). Catalysed by chorismate mutase / prephenate dehydratase: NELON_07990.
Step 3: Phenylpyruvate => L-Phenylalanine. L-Phenylalanine + 2-Oxoglutarate <=> Phenylpyruvate + L-Glutamate (R00694, EC 2.6.1.1, 2.6.1.57, 2.6.1.9). Catalysed by aspartate aminotransferase: NELON_08240; histidinol-phosphate aminotransferase: NELON_08250; aromatic-amino-acid transaminase: NELON_02155.

[Reaction sequence 10]
Step 1: Chorismate => Prephenate. Reaction R01715 (NELON_07990), as in step 1 of reaction sequence 9.
Step 2: Prephenate => 3-(4-Hydroxyphenyl)pyruvate. Prephenate + NAD+ <=> 3-(4-Hydroxyphenyl)pyruvate + CO2 + NADH + H+ (R01728, EC 1.3.1.12). Catalysed by prephenate dehydrogenase: NELON_03535.
Step 3: 3-(4-Hydroxyphenyl)pyruvate => L-Tyrosine. L-Tyrosine + 2-Oxoglutarate <=> 3-(4-Hydroxyphenyl)pyruvate + L-Glutamate (R00734, EC 2.6.1.1, 2.6.1.57, 2.6.1.9). Catalysed by aspartate aminotransferase: NELON_08240; histidinol-phosphate aminotransferase: NELON_08250; aromatic-amino-acid transaminase: NELON_02155.

[Reaction sequence 11]
Step 1: Oxaloacetate + Acetyl-CoA => Citrate. Citrate + CoA <=> Acetyl-CoA + H2O + Oxaloacetate (R00351, EC 2.3.3.1). Catalysed by citrate synthase: gltA (NELON_09525).
Step 2: Citrate => Isocitrate. Citrate <=> cis-Aconitate + H2O (R01325, EC 4.2.1.3). Catalysed by aconitate hydratase 2 / 2-methylisocitrate dehydratase: NELON_05130. Then: Isocitrate <=> cis-Aconitate + H2O (R01900, EC 4.2.1.3). Catalysed by aconitate hydratase 2 / 2-methylisocitrate dehydratase: NELON_05130. Alternatively: Citrate <=> Isocitrate (R01324, EC 4.2.1.3). Catalysed by aconitate hydratase 2 / 2-methylisocitrate dehydratase: NELON_05130.
Step 3: Isocitrate => 2-Oxoglutarate. Isocitrate + NADP+ <=> Oxalosuccinate + NADPH + H+ (R01899, EC 1.1.1.42). Catalysed by isocitrate dehydrogenase: NELON_03605. Then: Oxalosuccinate <=> 2-Oxoglutarate + CO2 (R00268, EC 1.1.1.42). Catalysed by isocitrate dehydrogenase: NELON_03605. Alternatively: Isocitrate + NADP+ <=> 2-Oxoglutarate + CO2 + NADPH + H+ (R00267, EC 1.1.1.42). Catalysed by isocitrate dehydrogenase: NELON_03605.

[Reaction sequence 12]
Step 1: L-Glutamate => L-Glutamyl 5-phosphate. ATP + L-Glutamate <=> ADP + L-Glutamyl 5-phosphate (R00239, EC 2.7.2.11). Catalysed by glutamate 5-kinase: NELON_03025.
Step 2: L-Glutamyl 5-phosphate => L-Glutamate 5-semialdehyde. L-Glutamate 5-semialdehyde + Orthophosphate + NADP+ <=> L-Glutamyl 5-phosphate + NADPH + H+ (R03313, EC 1.2.1.41). Catalysed by glutamate-5-semialdehyde dehydrogenase: NELON_10465.
Step 3: L-Glutamate 5-semialdehyde => (S)-1-Pyrroline-5-carboxylate. L-Glutamate 5-semialdehyde <=> (S)-1-Pyrroline-5-carboxylate + H2O (R03314). Non-enzymatic.
Step 4: (S)-1-Pyrroline-5-carboxylate => L-Proline. L-Proline + NADP+ <=> (S)-1-Pyrroline-5-carboxylate + NADPH + H+ (R01251, EC 1.5.1.2). Catalysed by pyrroline-5-carboxylate reductase: NELON_00550.

[Reaction sequence 13]
Step 1: Carbamoyl phosphate + L-Ornithine => L-Citrulline. Carbamoyl phosphate + L-Ornithine <=> Orthophosphate + L-Citrulline (R01398, EC 2.1.3.3). Catalysed by ornithine carbamoyltransferase: NELON_03685.
Step 2: L-Citrulline + L-Aspartate => N-(L-Arginino)succinate. ATP + L-Citrulline + L-Aspartate <=> AMP + Diphosphate + N-(L-Arginino)succinate (R01954, EC 6.3.4.5). Catalysed by argininosuccinate synthase: NELON_08780.
Step 3: N-(L-Arginino)succinate => L-Arginine + Fumarate. N-(L-Arginino)succinate <=> Fumarate + L-Arginine (R01086, EC 4.3.2.1). Catalysed by argininosuccinate lyase: NELON_05580.

[Reaction sequence 14]
Step 1: L-Serine => O-Acetyl-L-serine. L-Serine + Acetyl-CoA <=> O-Acetyl-L-serine + CoA (R00586, EC 2.3.1.30). Catalysed by serine O-acetyltransferase: NELON_11135.
Step 2: O-Acetyl-L-serine + Hydrogen sulfide => L-Cysteine. O-Acetyl-L-serine + Hydrogen sulfide <=> L-Cysteine + Acetate (R00897, EC 2.5.1.47). Catalysed by cysteine synthase: NELON_09465.

[Reaction sequence 15 (genes listed for only part of it)]
Step 1: L-Aspartate => 4-Phospho-L-aspartate. Reaction R00480 (NELON_02785), as in step 1 of reaction sequence 2.
Step 2: 4-Phospho-L-aspartate => L-Aspartate 4-semialdehyde. Reaction R02291 (NELON_10970), as in step 2 of reaction sequence 2.
Step 3: L-Aspartate 4-semialdehyde => L-Homoserine. Reaction R01773 (NELON_04730), as in step 3 of reaction sequence 6. Alternatively: Reaction R01775 (NELON_04730), as in step 3 of reaction sequence 6.
Step 4: L-Homoserine => O-Succinyl-L-homoserine. Succinyl-CoA + L-Homoserine <=> CoA + O-Succinyl-L-homoserine (R01777, EC 2.3.1.46). Catalysed by homoserine O-acetyltransferase/O-succinyltransferase: metX (NELON_03830).
Step 5: O-Succinyl-L-homoserine => L-Cystathionine. Reaction R03260. No gene is listed for this step.
Step 6: From the product of step 3: L-Homoserine => O-Phospho-L-homoserine. Reaction R01771 (NELON_01935), as in step 4 of reaction sequence 6.
Step 7: O-Phospho-L-homoserine => L-Cystathionine. Reaction R13363. No gene is listed for this step.
Step 8: L-Cystathionine => L-Homocysteine. Reaction R01286. No gene is listed for this step.
Step 9: L-Homocysteine => L-Methionine. 5-Methyltetrahydropteroyltri-L-glutamate + L-Homocysteine <=> Tetrahydropteroyltri-L-glutamate + L-Methionine (R04405, EC 2.1.1.14). Catalysed by 5-methyltetrahydropteroyltriglutamate--homocysteine methyltransferase: NELON_01280.

[Reaction sequence 16 (genes listed for only part of it)]
Step 1: Phosphoenolpyruvate + D-Erythrose 4-phosphate => 2-Dehydro-3-deoxy-D-arabino-heptonate 7-phosphate. Phosphoenolpyruvate + D-Erythrose 4-phosphate + H2O <=> 2-Dehydro-3-deoxy-D-arabino-heptonate 7-phosphate + Orthophosphate (R01826, EC 2.5.1.54). Catalysed by 3-deoxy-7-phosphoheptulonate synthase: NELON_10530; 3-deoxy-7-phosphoheptulonate synthase: NELON_11165.
Step 2: 2-Dehydro-3-deoxy-D-arabino-heptonate 7-phosphate => 3-Dehydroquinate. 2-Dehydro-3-deoxy-D-arabino-heptonate 7-phosphate <=> 3-Dehydroquinate + Orthophosphate (R03083, EC 4.2.3.4). Catalysed by 3-dehydroquinate synthase: NELON_04205.
Step 3: 3-Dehydroquinate => 3-Dehydroshikimate. 3-Dehydroquinate <=> 3-Dehydroshikimate + H2O (R03084, EC 4.2.1.10). Catalysed by 3-dehydroquinate dehydratase II: NELON_01135.
Step 4: 3-Dehydroshikimate => Shikimate. Reaction R02413. No gene is listed for this step.
Step 5: Shikimate => Shikimate 3-phosphate. ATP + Shikimate <=> ADP + Shikimate 3-phosphate (R02412, EC 2.7.1.71). Catalysed by shikimate kinase: NELON_04200.
Step 6: Shikimate 3-phosphate => 5-O-(1-Carboxyvinyl)-3-phosphoshikimate. Phosphoenolpyruvate + Shikimate 3-phosphate <=> Orthophosphate + 5-O-(1-Carboxyvinyl)-3-phosphoshikimate (R03460, EC 2.5.1.19). Catalysed by 3-phosphoshikimate 1-carboxyvinyltransferase: NELON_04770.
Step 7: 5-O-(1-Carboxyvinyl)-3-phosphoshikimate => Chorismate. 5-O-(1-Carboxyvinyl)-3-phosphoshikimate <=> Chorismate + Orthophosphate (R01714, EC 4.2.3.5). Catalysed by chorismate synthase: NELON_05825.

[Reaction sequence 17 (genes listed for only part of it)]
Step 1: Pyruvate => (R)-2-Methylmalate. Reaction R07399. No gene is listed for this step.
Step 2: (R)-2-Methylmalate => 2-Methylmaleate. (R)-2-Methylmalate <=> 2-Methylmaleate + H2O (R03896, EC 4.2.1.35). Catalysed by 3-isopropylmalate/(R)-2-methylmalate dehydratase large subunit: NELON_05475; 3-isopropylmalate/(R)-2-methylmalate dehydratase small subunit: NELON_03930.
Step 3: 2-Methylmaleate => D-erythro-3-Methylmalate. 2-Methylmaleate + H2O <=> D-erythro-3-Methylmalate (R03898, EC 4.2.1.35). Catalysed by 3-isopropylmalate/(R)-2-methylmalate dehydratase large subunit: NELON_05475; 3-isopropylmalate/(R)-2-methylmalate dehydratase small subunit: NELON_03930.
Step 4: D-erythro-3-Methylmalate => 2-Oxobutanoate. 2-Oxobutanoate + CO2 + NADH + H+ <=> D-erythro-3-Methylmalate + NAD+ (R00994, EC 1.1.1.85). Catalysed by 3-isopropylmalate dehydrogenase: NELON_03895.

[Reaction sequence 18 (genes listed for only part of it)]
Step 1: L-Methionine => S-Adenosyl-L-methionine. Orthophosphate + Diphosphate + S-Adenosyl-L-methionine <=> ATP + L-Methionine + H2O (R00177, EC 2.5.1.6). Catalysed by S-adenosylmethionine synthetase: NELON_11270.
Step 2: S-Adenosyl-L-methionine => S-Adenosyl-L-homocysteine. Reaction R10404. No gene is listed for this step.
Step 3: S-Adenosyl-L-homocysteine => S-Ribosyl-L-homocysteine. S-Adenosyl-L-homocysteine + H2O <=> S-Ribosyl-L-homocysteine + Adenine (R00194, EC 3.2.2.9). Catalysed by adenosylhomocysteine nucleosidase: NELON_07730.
Step 4: S-Ribosyl-L-homocysteine => L-Homocysteine. S-Ribosyl-L-homocysteine <=> (S)-4,5-Dihydroxypentane-2,3-dione + L-Homocysteine (R01291, EC 4.4.1.21). Catalysed by S-ribosylhomocysteine lyase: NELON_07735.
Step 5: L-Homocysteine => L-Cystathionine. Reaction R10305. No gene is listed for this step.
Step 6: L-Cystathionine => L-Cysteine. Reaction R01001. No gene is listed for this step.

[Reaction sequence 19 (genes listed for only part of it)]
Step 1: 3-Phospho-D-glycerate <=> 3-Phosphonooxypyruvate. Reaction R01513. No gene is listed for this step.
Step 2: 3-Phosphonooxypyruvate <=> O-Phospho-L-serine. O-Phospho-L-serine + 2-Oxoglutarate <=> 3-Phosphonooxypyruvate + L-Glutamate (R04173, EC 2.6.1.52). Catalysed by phosphoserine aminotransferase: NELON_02710.
Step 3: O-Phospho-L-serine => L-Serine. O-Phospho-L-serine + H2O <=> L-Serine + Orthophosphate (R00582, EC 3.1.3.3). Catalysed by phosphoserine phosphatase: NELON_04115.

[Further reactions]
L-Threonine => 2-Oxobutanoate. L-Threonine <=> 2-Oxobutanoate + Ammonia (R00996, EC 4.3.1.19). Catalysed by threonine dehydratase: NELON_07955.
D-Fructose 1,6-bisphosphate <=> D-Glyceraldehyde 3-phosphate. D-Fructose 1,6-bisphosphate <=> Glycerone phosphate + D-Glyceraldehyde 3-phosphate (R01068, EC 4.1.2.13). Catalysed by fructose-bisphosphate aldolase, class II: NELON_01330.
Prephenate => L-Arogenate. Oxaloacetate + L-Arogenate <=> L-Aspartate + Prephenate (R01731, EC 2.6.1.57). Catalysed by aromatic-amino-acid transaminase: NELON_02155.
L-Arogenate => L-Phenylalanine. L-Arogenate <=> L-Phenylalanine + H2O + CO2 (R00691, EC 4.2.1.51). Catalysed by chorismate mutase / prephenate dehydratase: NELON_07990.
D-Ribose 5-phosphate => 5-Phospho-alpha-D-ribose 1-diphosphate. ATP + D-Ribose 5-phosphate <=> AMP + 5-Phospho-alpha-D-ribose 1-diphosphate (R01049, EC 2.7.6.1). Catalysed by ribose-phosphate pyrophosphokinase: NELON_07845.
3-Methyl-2-oxobutanoic acid => alpha-Isopropylmalate. alpha-Isopropylmalate + CoA <=> Acetyl-CoA + 3-Methyl-2-oxobutanoic acid + H2O (R01213, EC 2.3.3.13). Catalysed by 2-isopropylmalate synthase: NELON_03140.
alpha-Isopropylmalate => (2R,3S)-3-Isopropylmalate. (2R,3S)-3-Isopropylmalate <=> alpha-Isopropylmalate (R10170, EC 4.2.1.33). Catalysed by 3-isopropylmalate/(R)-2-methylmalate dehydratase large subunit: NELON_05475; 3-isopropylmalate/(R)-2-methylmalate dehydratase small subunit: NELON_03930.
(2R,3S)-3-Isopropylmalate => 4-Methyl-2-oxopentanoate. (2R,3S)-3-Isopropylmalate + NAD+ <=> 4-Methyl-2-oxopentanoate + CO2 + NADH + H+ (R10052, EC 1.1.1.85). Catalysed by 3-isopropylmalate dehydrogenase: NELON_03895.
L-Aspartate <=> Oxaloacetate. L-Aspartate + 2-Oxoglutarate <=> Oxaloacetate + L-Glutamate (R00355, EC 2.6.1.1). Catalysed by aspartate aminotransferase: NELON_08240.
L-Glutamate => L-Glutamine. ATP + L-Glutamate + Ammonia <=> ADP + Orthophosphate + L-Glutamine (R00253, EC 6.3.1.2). Catalysed by glutamine synthetase: NELON_10145.
Glycine <=> L-Serine. 5,10-Methylenetetrahydrofolate + Glycine + H2O <=> Tetrahydrofolate + L-Serine (R00945, EC 2.1.2.1). Catalysed by glycine hydroxymethyltransferase: glyA (NELON_09740).
L-Serine => Pyruvate. L-Serine <=> Pyruvate + Ammonia (R00220, EC 4.3.1.19). Catalysed by threonine dehydratase: NELON_07955.
2-Oxoglutarate <=> L-Glutamate. L-Alanine + 2-Oxoglutarate <=> Pyruvate + L-Glutamate (R00258, EC 2.6.1.2). Catalysed by alanine-synthesizing transaminase: NELON_07820.
(S)-1-Pyrroline-5-carboxylate => L-Proline. L-Proline + NAD+ <=> (S)-1-Pyrroline-5-carboxylate + NADH + H+ (R01248, EC 1.5.1.2). Catalysed by pyrroline-5-carboxylate reductase: NELON_00550.
O-Phospho-L-serine => L-Cysteine. O-Phospho-L-serine + Hydrogen sulfide <=> L-Cysteine + Orthophosphate (R07274, EC 2.5.1.47). Catalysed by cysteine synthase: NELON_09465.
L-Histidinol => L-Histidine. L-Histidinol + 2 NAD+ + H2O <=> L-Histidine + 2 NADH + 2 H+ (R01158, EC 1.1.1.23). Catalysed by histidinol dehydrogenase: NELON_05180.
L-Leucine <=> 4-Methyl-2-oxopentanoate. L-Leucine + 2-Oxoglutarate <=> 4-Methyl-2-oxopentanoate + L-Glutamate (R01090, EC 2.6.1.42). Catalysed by branched-chain amino acid aminotransferase: NELON_07090.

The pathway described above: Biosynthesis of amino acids - Neisseria elongata
KEGG pathway nel01230
Class: Pathway map

[Modules complete in this genome]
Valine/isoleucine biosynthesis, pyruvate => valine / 2-oxobutanoate => isoleucine (M00019)
Cysteine biosynthesis, serine => cysteine (M00021)
Tryptophan biosynthesis, chorismate => tryptophan (M00023)
Phenylalanine biosynthesis, chorismate => phenylpyruvate => phenylalanine (M00024)
Tyrosine biosynthesis, chorismate => HPP => tyrosine (M00025)
Histidine biosynthesis, PRPP => histidine (M00026)
Ornithine biosynthesis, glutamate => ornithine (M00028)
Citrate cycle, first carbon oxidation, oxaloacetate => 2-oxoglutarate (M00010)
Glycolysis, core module involving three-carbon compounds (M00002)
PRPP biosynthesis, ribose-5P => PRPP (M00005)
Pentose phosphate pathway, non-oxidative phase, fructose-6P => ribose-5P (M00007)
Proline biosynthesis, glutamate => proline (M00015)
Lysine biosynthesis, succinyl-DAP pathway, aspartate => lysine (M00016)
Threonine biosynthesis, aspartate => homoserine => threonine (M00018)
Isoleucine biosynthesis, threonine => 2-oxobutanoate => isoleucine (M00570)
Leucine biosynthesis, 2-oxoisovalerate => 2-oxoisocaproate (M00432)
Arginine biosynthesis, ornithine => arginine (M00844)
